A KEGG organism pathway
Organism: Pantoea ananatis AJ13355 (Prokaryotes > Bacteria > Enterobacteria > Pantoea)
The steps and any description are KEGG's general ones. This genome's genes are matched to them by orthology.

Reaction sequence 1:
(1) Phosphoenolpyruvate + D-Erythrose 4-phosphate => 2-Dehydro-3-deoxy-D-arabino-heptonate 7-phosphate. Phosphoenolpyruvate + D-Erythrose 4-phosphate + H2O <=> 2-Dehydro-3-deoxy-D-arabino-heptonate 7-phosphate + Orthophosphate (R01826, EC 2.5.1.54). Catalysed by 3-deoxy-7-phosphoheptulonate synthase: aroG (PAJ_0520), aroH (PAJ_1056), aroF (PAJ_2293).
(2) 2-Dehydro-3-deoxy-D-arabino-heptonate 7-phosphate => 3-Dehydroquinate. 2-Dehydro-3-deoxy-D-arabino-heptonate 7-phosphate <=> 3-Dehydroquinate + Orthophosphate (R03083, EC 4.2.3.4). Catalysed by 3-dehydroquinate synthase: aroB (PAJ_2892).
(3) 3-Dehydroquinate <=> 3-Dehydroshikimate. 3-Dehydroquinate <=> 3-Dehydroshikimate + H2O (R03084, EC 4.2.1.10). Catalysed by 3-dehydroquinate dehydratase I: aroD (PAJ_0046); 3-dehydroquinate dehydratase II: aroQ (PAJ_2795).
(4) 3-Dehydroshikimate <=> Shikimate. Shikimate + NADP+ <=> 3-Dehydroshikimate + NADPH + H+ (R02413, EC 1.1.1.25). Catalysed by shikimate dehydrogenase: aroE (PAJ_2808).
(5) Shikimate => Shikimate 3-phosphate. ATP + Shikimate <=> ADP + Shikimate 3-phosphate (R02412, EC 2.7.1.71). Catalysed by shikimate kinase: aroL (PAJ_0270), aroK (PAJ_2893).
(6) Shikimate 3-phosphate <=> 5-O-(1-Carboxyvinyl)-3-phosphoshikimate. Phosphoenolpyruvate + Shikimate 3-phosphate <=> Orthophosphate + 5-O-(1-Carboxyvinyl)-3-phosphoshikimate (R03460, EC 2.5.1.19). Catalysed by 3-phosphoshikimate 1-carboxyvinyltransferase: aroA (PAJ_0674).
(7) 5-O-(1-Carboxyvinyl)-3-phosphoshikimate => Chorismate. 5-O-(1-Carboxyvinyl)-3-phosphoshikimate <=> Chorismate + Orthophosphate (R01714, EC 4.2.3.5). Catalysed by chorismate synthase: aroC (PAJ_1976).

Reaction sequence 2:
(1) Chorismate <=> Prephenate (R01715, EC 5.4.99.5). Catalysed by chorismate mutase: aroQ (PAJ_p0279); chorismate mutase / prephenate dehydratase: pheA (PAJ_2291); chorismate mutase / prephenate dehydrogenase: tyrA (PAJ_2292).
(2) Prephenate => Phenylpyruvate. Prephenate <=> Phenylpyruvate + H2O + CO2 (R01373, EC 4.2.1.51, 4.2.1.91). Catalysed by cyclohexadienyl dehydratase: pheC (PAJ_2610); chorismate mutase / prephenate dehydratase: pheA.
(3) Phenylpyruvate <=> L-Phenylalanine. L-Phenylalanine + 2-Oxoglutarate <=> Phenylpyruvate + L-Glutamate (R00694, EC 2.6.1.1, 2.6.1.57, 2.6.1.9). Catalysed by aspartate aminotransferase: aspC (PAJ_0692); histidinol-phosphate aminotransferase: hisC (PAJ_1766); aromatic-amino-acid transaminase: tyrB (PAJ_3427).

Reaction sequence 3:
(1) Chorismate <=> Prephenate. Reaction R01715 (aroQ, pheA, tyrA), as in step 1 of reaction sequence 2.
(2) Prephenate <=> 3-(4-Hydroxyphenyl)pyruvate. Prephenate + NAD+ <=> 3-(4-Hydroxyphenyl)pyruvate + CO2 + NADH + H+ (R01728, EC 1.3.1.12). Catalysed by chorismate mutase / prephenate dehydrogenase: tyrA.
(3) 3-(4-Hydroxyphenyl)pyruvate <=> L-Tyrosine. L-Tyrosine + 2-Oxoglutarate <=> 3-(4-Hydroxyphenyl)pyruvate + L-Glutamate (R00734, EC 2.6.1.1, 2.6.1.57, 2.6.1.9). Catalysed by aspartate aminotransferase: aspC; histidinol-phosphate aminotransferase: hisC; aromatic-amino-acid transaminase: tyrB.

Reaction sequence 4:
(1) Chorismate => Anthranilate. Chorismate + Ammonia <=> Anthranilate + Pyruvate + H2O (R00985, EC 4.1.3.27). Catalysed by anthranilate synthase component I: trpE (PAJ_1389). Alternatively: Chorismate + L-Glutamine <=> Anthranilate + Pyruvate + L-Glutamate (R00986, EC 4.1.3.27). Catalysed by anthranilate synthase component I: trpE.
(2) Anthranilate <=> N-(5-Phospho-D-ribosyl)anthranilate. N-(5-Phospho-D-ribosyl)anthranilate + Diphosphate <=> Anthranilate + 5-Phospho-alpha-D-ribose 1-diphosphate (R01073, EC 2.4.2.18). Catalysed by anthranilate phosphoribosyltransferase: trpD (PAJ_1390).
(3) N-(5-Phospho-D-ribosyl)anthranilate <=> 1-(2-Carboxyphenylamino)-1-deoxy-D-ribulose 5-phosphate (R03509, EC 5.3.1.24). Catalysed by indole-3-glycerol phosphate synthase / phosphoribosylanthranilate isomerase: trpC (PAJ_1391).
(4) 1-(2-Carboxyphenylamino)-1-deoxy-D-ribulose 5-phosphate <=> Indoleglycerol phosphate. 1-(2-Carboxyphenylamino)-1-deoxy-D-ribulose 5-phosphate <=> Indoleglycerol phosphate + CO2 + H2O (R03508, EC 4.1.1.48). Catalysed by indole-3-glycerol phosphate synthase / phosphoribosylanthranilate isomerase: trpC.
(5) Indoleglycerol phosphate <=> L-Tryptophan. L-Serine + Indoleglycerol phosphate <=> L-Tryptophan + D-Glyceraldehyde 3-phosphate + H2O (R02722, EC 4.2.1.20). Catalysed by tryptophan synthase alpha chain: trpA (PAJ_1393); tryptophan synthase beta chain: trpB (PAJ_1392).

Further reactions:
  Prephenate => L-Arogenate. Oxaloacetate + L-Arogenate <=> L-Aspartate + Prephenate (R01731, EC 2.6.1.57). Catalysed by aromatic-amino-acid transaminase: tyrB.
  L-Arogenate => L-Phenylalanine. L-Arogenate <=> L-Phenylalanine + H2O + CO2 (R00691, EC 4.2.1.51, 4.2.1.91). Catalysed by cyclohexadienyl dehydratase: pheC; chorismate mutase / prephenate dehydratase: pheA.
  3-Dehydroshikimate => 3,4-Dihydroxybenzoate. 3-Dehydroshikimate <=> 3,4-Dihydroxybenzoate + H2O (R01627, EC 4.2.1.118). Catalysed by 3-dehydroshikimate dehydratase: vllY (PAJ_2587).
  Shikimate <=> 3-Dehydroshikimate. Shikimate + PQQ <=> 3-Dehydroshikimate + PQQH2 (R02415, EC 1.1.5.8). Catalysed by quinate dehydrogenase (quinone): qumA (PAJ_2140).
  Indoleglycerol phosphate <=> Indole. Indoleglycerol phosphate <=> Indole + D-Glyceraldehyde 3-phosphate (R02340, EC 4.2.1.20). Catalysed by tryptophan synthase alpha chain: trpA; tryptophan synthase beta chain: trpB.
  Indole => L-Tryptophan. L-Serine + Indole <=> L-Tryptophan + H2O (R00674, EC 4.2.1.20). Catalysed by tryptophan synthase alpha chain: trpA; tryptophan synthase beta chain: trpB.
  Quinate <=> 3-Dehydroquinate. Quinate + PQQ <=> PQQH2 + 3-Dehydroquinate (R01873, EC 1.1.5.8). Catalysed by quinate dehydrogenase (quinone): qumA.

This pathway is Phenylalanine, tyrosine and tryptophan biosynthesis - Pantoea ananatis AJ13355.
KEGG pathway paj00400
Class: Metabolism > Amino acid metabolism

Modules complete in this genome:
  Shikimate pathway, phosphoenolpyruvate + erythrose-4P => chorismate (M00022)
  Phenylalanine biosynthesis, chorismate => phenylpyruvate => phenylalanine (M00024)
  Tyrosine biosynthesis, chorismate => HPP => tyrosine (M00025)
